One subsystem of miBC2022_Anaerocaecibacter_muris_CLA_AA_M11-draft (thh32/MiMiC2), a genome-scale metabolic model of an organism or community that the file does not name: 5 reactions and 1 gene.

1. GTP 7,8-8,9-dihydrolase, EC 3.5.4.16
   H2O + GTP => 2 H+ + Formate + 7,8-Dihydroneopterin 3'-triphosphate  (cytosol)
   Genes: NODE_1_length_400106_cov_444.264081_340822_341382

2. formamidopyrimidine nucleoside triphosphate amidohydrolase, EC 3.5.4.16
   H2O + Formamidopyrimidine nucleoside triphosphate <=> H+ + Formate + 2,5-Diaminopyrimidine nucleoside triphosphate  (cytosol)
   Genes: NODE_1_length_400106_cov_444.264081_340822_341382

3. 2,5-Diaminopyrimidine nucleoside triphosphate mutase, EC 3.5.4.16
   2,5-Diaminopyrimidine nucleoside triphosphate <=> 2,5-Diamino-6-(5'-triphosphoryl-3',4'-trihydroxy-2'-oxopentyl)- amino-4-oxopyrimidine  (cytosol)
   Genes: NODE_1_length_400106_cov_444.264081_340822_341382

4. 2-Amino-4-hydroxy-6-(erythro-1,2,3-trihydroxypropyl) dihydropteridine triphosphate hydrolase, EC 3.5.4.16
   2,5-Diamino-6-(5'-triphosphoryl-3',4'-trihydroxy-2'-oxopentyl)- amino-4-oxopyrimidine => H2O + 7,8-Dihydroneopterin 3'-triphosphate  (cytosol)
   Genes: NODE_1_length_400106_cov_444.264081_340822_341382

5. GTP 8,9-hydrolase, EC 3.5.4.16
   H2O + GTP => H+ + Formamidopyrimidine nucleoside triphosphate  (cytosol)
   Genes: NODE_1_length_400106_cov_444.264081_340822_341382

Subsystem: preQ0 biosynthesis